Glyoxylate Metabolism in an organism or community that the file does not name
Subsystem of C_reinhardtii_iCre1355_auto (ankueken/network_reduction_by_balanced_complexes), a genome-scale metabolic model of an organism or community that the file does not name. It holds 3 reactions.
The model file names no subsystems; reactions are grouped by the subsystem or pathway that their identifiers have in BiGG, VMH, KEGG or MetaCyc, so a group may be only a fragment of its pathway.

1. Glycerate kinase, EC 2.7.1.31
   ATP C10H12N5O13P3 + glyc_R → 3-Phospho-D-glycerate + ADP C10H12N5O10P2 + H+  (cytosol)

2. Methenyltetrahydrofolate cyclohydrolase, EC 1.5.1.15, 3.5.4.9
   10-Formyltetrahydrofolate + H+ → H2O + 5,10-Methenyltetrahydrofolate  (peroxisome)

3. Phosphoglycolate phosphatase, glyoxysomal, EC 3.1.3.18
   2-Phosphoglycolate + H2O → Glycolate C2H3O3 + Phosphate  (peroxisome)